Pathway: Biosynthesis of amino acids - Methanosarcina barkeri 227
KEGG pathway mbar01230
Organism: Methanosarcina barkeri 227 (Prokaryotes > Archaea > Methanobacteriota > Methanosarcina)
Projected from a reference pathway through KEGG orthologs, so not all of it need apply to this organism.
Class: Pathway map

Valine/isoleucine biosynthesis, pyruvate => valine / 2-oxobutanoate => isoleucine (module M00019, complete in this genome)
Step 1: Pyruvate => (S)-2-Acetolactate. (S)-2-Acetolactate + CO2 <=> 2 Pyruvate (R00226, EC 2.2.1.6). Catalysed by acetolactate synthase I/II/III large subunit: MSBR2_0187, MSBR2_0655, MSBR2_1757, MSBR2_2700; acetolactate synthase I/III small subunit: MSBR2_2699.
Step 2: (S)-2-Acetolactate <=> 3-Hydroxy-3-methyl-2-oxobutanoic acid (R05071, EC 1.1.1.86). Catalysed by ketol-acid reductoisomerase: MSBR2_2698.
Step 3: 3-Hydroxy-3-methyl-2-oxobutanoic acid => (R)-2,3-Dihydroxy-3-methylbutanoate. (R)-2,3-Dihydroxy-3-methylbutanoate + NADP+ <=> 3-Hydroxy-3-methyl-2-oxobutanoic acid + NADPH + H+ (R04440, EC 1.1.1.86). Catalysed by ketol-acid reductoisomerase: MSBR2_2698.
- Alternative to steps 2-3: (S)-2-Acetolactate => (R)-2,3-Dihydroxy-3-methylbutanoate. (R)-2,3-Dihydroxy-3-methylbutanoate + NADP+ <=> (S)-2-Acetolactate + NADPH + H+ (R04439, EC 1.1.1.86). Catalysed by ketol-acid reductoisomerase: MSBR2_2698.
Step 4: (R)-2,3-Dihydroxy-3-methylbutanoate => 3-Methyl-2-oxobutanoic acid. (R)-2,3-Dihydroxy-3-methylbutanoate <=> 3-Methyl-2-oxobutanoic acid + H2O (R04441, EC 4.2.1.9). Catalysed by dihydroxy-acid dehydratase: MSBR2_1068, MSBR2_2403.
Step 5: 3-Methyl-2-oxobutanoic acid <=> L-Valine. L-Valine + 2-Oxoglutarate <=> 3-Methyl-2-oxobutanoic acid + L-Glutamate (R01214, EC 2.6.1.42). Catalysed by branched-chain amino acid aminotransferase: MSBR2_3100.
Step 6: New starting compound: 2-Oxobutanoate => (S)-2-Aceto-2-hydroxybutanoate. Pyruvate + 2-Oxobutanoate <=> (S)-2-Aceto-2-hydroxybutanoate + CO2 (R08648, EC 2.2.1.6). Catalysed by acetolactate synthase I/II/III large subunit: MSBR2_0187, MSBR2_0655, MSBR2_1757, MSBR2_2700; acetolactate synthase I/III small subunit: MSBR2_2699.
Step 7: (S)-2-Aceto-2-hydroxybutanoate <=> (R)-3-Hydroxy-3-methyl-2-oxopentanoate (R05069, EC 1.1.1.86). Catalysed by ketol-acid reductoisomerase: MSBR2_2698.
Step 8: (R)-3-Hydroxy-3-methyl-2-oxopentanoate => (R)-2,3-Dihydroxy-3-methylpentanoate. (R)-2,3-Dihydroxy-3-methylpentanoate + NADP+ <=> (R)-3-Hydroxy-3-methyl-2-oxopentanoate + NADPH + H+ (R05068, EC 1.1.1.86). Catalysed by ketol-acid reductoisomerase: MSBR2_2698.
Step 9: (R)-2,3-Dihydroxy-3-methylpentanoate => (S)-3-Methyl-2-oxopentanoic acid. (R)-2,3-Dihydroxy-3-methylpentanoate <=> (S)-3-Methyl-2-oxopentanoic acid + H2O (R05070, EC 4.2.1.9). Catalysed by dihydroxy-acid dehydratase: MSBR2_1068, MSBR2_2403.
Step 10: (S)-3-Methyl-2-oxopentanoic acid <=> L-Isoleucine. L-Isoleucine + 2-Oxoglutarate <=> (S)-3-Methyl-2-oxopentanoic acid + L-Glutamate (R02199, EC 2.6.1.42). Catalysed by branched-chain amino acid aminotransferase: MSBR2_3100.

Glycolysis, core module involving three-carbon compounds (module M00002, complete in this genome)
Step 1: Glycerone phosphate <=> D-Glyceraldehyde 3-phosphate. D-Glyceraldehyde 3-phosphate <=> Glycerone phosphate (R01015, EC 5.3.1.1). Catalysed by triosephosphate isomerase (TIM): MSBR2_2312.
Step 2: D-Glyceraldehyde 3-phosphate <=> 3-Phospho-D-glyceroyl phosphate. D-Glyceraldehyde 3-phosphate + Orthophosphate + NAD+ <=> 3-Phospho-D-glyceroyl phosphate + NADH + H+ (R01061, EC 1.2.1.59). Catalysed by glyceraldehyde-3-phosphate dehydrogenase (NAD(P)+) (phosphorylating): MSBR2_0167, MSBR2_0489. Alternatively: D-Glyceraldehyde 3-phosphate + Orthophosphate + NADP+ <=> 3-Phospho-D-glyceroyl phosphate + NADPH + H+ (R01063, EC 1.2.1.59). Catalysed by glyceraldehyde-3-phosphate dehydrogenase (NAD(P)+) (phosphorylating): MSBR2_0167, MSBR2_0489.
Step 3: 3-Phospho-D-glyceroyl phosphate <=> 3-Phospho-D-glycerate. ATP + 3-Phospho-D-glycerate <=> ADP + 3-Phospho-D-glyceroyl phosphate (R01512, EC 2.7.2.3). Catalysed by phosphoglycerate kinase: MSBR2_0487, MSBR2_2490.
Step 4: 3-Phospho-D-glycerate <=> 2-Phospho-D-glycerate. 2-Phospho-D-glycerate <=> 3-Phospho-D-glycerate (R01518, EC 5.4.2.11, 5.4.2.12). Catalysed by 2,3-bisphosphoglycerate-dependent phosphoglycerate mutase: MSBR2_0354; 2,3-bisphosphoglycerate-independent phosphoglycerate mutase: MSBR2_0201, MSBR2_3254; 2,3-bisphosphoglycerate-independent phosphoglycerate mutase: MSBR2_2244.
Step 5: 2-Phospho-D-glycerate <=> Phosphoenolpyruvate. 2-Phospho-D-glycerate <=> Phosphoenolpyruvate + H2O (R00658, EC 4.2.1.11). Catalysed by enolase 1/2/3: MSBR2_0289.
Step 6: Phosphoenolpyruvate => Pyruvate. ATP + Pyruvate <=> ADP + Phosphoenolpyruvate (R00200, EC 2.7.1.40). Catalysed by pyruvate kinase: MSBR2_2739.

Tryptophan biosynthesis, chorismate => tryptophan (module M00023, complete in this genome)
Step 1: Chorismate => Anthranilate. Chorismate + Ammonia <=> Anthranilate + Pyruvate + H2O (R00985, EC 4.1.3.27). Catalysed by anthranilate synthase component I: MSBR2_0464; anthranilate synthase component II: MSBR2_0465. Alternatively: Chorismate + L-Glutamine <=> Anthranilate + Pyruvate + L-Glutamate (R00986, EC 4.1.3.27). Catalysed by anthranilate synthase component I: MSBR2_0464; anthranilate synthase component II: MSBR2_0465.
Step 2: Anthranilate => N-(5-Phospho-D-ribosyl)anthranilate. N-(5-Phospho-D-ribosyl)anthranilate + Diphosphate <=> Anthranilate + 5-Phospho-alpha-D-ribose 1-diphosphate (R01073, EC 2.4.2.18). Catalysed by anthranilate phosphoribosyltransferase: MSBR2_0462.
Step 3: N-(5-Phospho-D-ribosyl)anthranilate <=> 1-(2-Carboxyphenylamino)-1-deoxy-D-ribulose 5-phosphate (R03509, EC 5.3.1.24). Catalysed by phosphoribosylanthranilate isomerase: MSBR2_0463.
Step 4: 1-(2-Carboxyphenylamino)-1-deoxy-D-ribulose 5-phosphate => Indoleglycerol phosphate. 1-(2-Carboxyphenylamino)-1-deoxy-D-ribulose 5-phosphate <=> Indoleglycerol phosphate + CO2 + H2O (R03508, EC 4.1.1.48). Catalysed by indole-3-glycerol phosphate synthase: MSBR2_0459.
Step 5: Indoleglycerol phosphate => L-Tryptophan. L-Serine + Indoleglycerol phosphate <=> L-Tryptophan + D-Glyceraldehyde 3-phosphate + H2O (R02722, EC 4.2.1.20). Catalysed by tryptophan synthase alpha chain: MSBR2_0461; tryptophan synthase beta chain: MSBR2_0460; tryptophan synthase beta chain: MSBR2_1129.

Ornithine biosynthesis, glutamate => ornithine (module M00028, complete in this genome)
Step 1: L-Glutamate => N-Acetyl-L-glutamate. Acetyl-CoA + L-Glutamate <=> CoA + N-Acetyl-L-glutamate (R00259, EC 2.3.1.1). Catalysed by amino-acid N-acetyltransferase: MSBR2_2059, MSBR2_3110; glutamate N-acetyltransferase / amino-acid N-acetyltransferase: MSBR2_2476.
Step 2: N-Acetyl-L-glutamate => N-Acetyl-L-glutamate 5-phosphate. ATP + N-Acetyl-L-glutamate <=> ADP + N-Acetyl-L-glutamate 5-phosphate (R02649, EC 2.7.2.8). Catalysed by acetylglutamate kinase: MSBR2_3340.
Step 3: N-Acetyl-L-glutamate 5-phosphate => N-Acetyl-L-glutamate 5-semialdehyde. N-Acetyl-L-glutamate 5-semialdehyde + Orthophosphate + NADP+ <=> N-Acetyl-L-glutamate 5-phosphate + NADPH + H+ (R03443, EC 1.2.1.38). Catalysed by N-acetyl-gamma-glutamyl-phosphate reductase: MSBR2_2478.
Step 4: N-Acetyl-L-glutamate 5-semialdehyde => N-Acetylornithine. N-Acetylornithine + 2-Oxoglutarate <=> N-Acetyl-L-glutamate 5-semialdehyde + L-Glutamate (R02283, EC 2.6.1.11). Catalysed by acetylornithine/N-succinyldiaminopimelate aminotransferase: MSBR2_0538, MSBR2_2256.
Step 5: N-Acetylornithine => L-Ornithine. N-Acetylornithine + L-Glutamate <=> L-Ornithine + N-Acetyl-L-glutamate (R02282, EC 2.3.1.35). Catalysed by glutamate N-acetyltransferase / amino-acid N-acetyltransferase: MSBR2_2476.

Isoleucine biosynthesis, pyruvate => 2-oxobutanoate (module M00535, complete in this genome)
Step 1: Pyruvate => (R)-2-Methylmalate. Acetyl-CoA + Pyruvate + H2O <=> (R)-2-Methylmalate + CoA (R07399, EC 2.3.3.21). Catalysed by (R)-citramalate synthase: MSBR2_2701.
Step 2: (R)-2-Methylmalate => 2-Methylmaleate. (R)-2-Methylmalate <=> 2-Methylmaleate + H2O (R03896, EC 4.2.1.35). Catalysed by 3-isopropylmalate/(R)-2-methylmalate dehydratase large subunit: MSBR2_0141; 3-isopropylmalate/(R)-2-methylmalate dehydratase small subunit: MSBR2_2152.
Step 3: 2-Methylmaleate => D-erythro-3-Methylmalate. 2-Methylmaleate + H2O <=> D-erythro-3-Methylmalate (R03898, EC 4.2.1.35). Catalysed by 3-isopropylmalate/(R)-2-methylmalate dehydratase large subunit: MSBR2_0141; 3-isopropylmalate/(R)-2-methylmalate dehydratase small subunit: MSBR2_2152.
Step 4: D-erythro-3-Methylmalate => 2-Oxobutanoate. 2-Oxobutanoate + CO2 + NADH + H+ <=> D-erythro-3-Methylmalate + NAD+ (R00994, EC 1.1.1.85). Catalysed by 3-isopropylmalate dehydrogenase: MSBR2_2153.

Serine biosynthesis, glycerate-3P => serine (module M00020, complete in this genome)
Step 1: 3-Phospho-D-glycerate <=> 3-Phosphonooxypyruvate. 3-Phospho-D-glycerate + NAD+ <=> 3-Phosphonooxypyruvate + NADH + H+ (R01513, EC 1.1.1.95). Catalysed by D-3-phosphoglycerate dehydrogenase / 2-oxoglutarate reductase: MSBR2_1909.
Step 2: 3-Phosphonooxypyruvate <=> O-Phospho-L-serine. O-Phospho-L-serine + 2-Oxoglutarate <=> 3-Phosphonooxypyruvate + L-Glutamate (R04173, EC 2.6.1.52). Catalysed by phosphoserine aminotransferase: MSBR2_0511.
Step 3: O-Phospho-L-serine => L-Serine. O-Phospho-L-serine + H2O <=> L-Serine + Orthophosphate (R00582, EC 3.1.3.3). Catalysed by phosphoserine phosphatase: MSBR2_3302.

Citrate cycle, first carbon oxidation, oxaloacetate => 2-oxoglutarate (module M00010, complete in this genome)
Step 1: Oxaloacetate + Acetyl-CoA => Citrate. Citrate + CoA <=> Acetyl-CoA + H2O + Oxaloacetate (R00351, EC 2.3.3.1, 2.3.3.3). Catalysed by citrate synthase: MSBR2_2049; citrate (Re)-synthase: MSBR2_3146.
Step 2: Citrate => Isocitrate. Citrate <=> cis-Aconitate + H2O (R01325, EC 4.2.1.3). Catalysed by aconitate hydratase: MSBR2_2048. Then: Isocitrate <=> cis-Aconitate + H2O (R01900, EC 4.2.1.3). Catalysed by aconitate hydratase: MSBR2_2048. Alternatively: Citrate <=> Isocitrate (R01324, EC 4.2.1.3). Catalysed by aconitate hydratase: MSBR2_2048.
Step 3: Isocitrate => 2-Oxoglutarate. Isocitrate + NAD+ <=> 2-Oxoglutarate + CO2 + NADH + H+ (R00709, EC 1.1.1.41). Catalysed by isocitrate dehydrogenase (NAD+): MSBR2_3145.

Proline biosynthesis, glutamate => proline (module M00015, complete in this genome)
Step 1: L-Glutamate => L-Glutamyl 5-phosphate. ATP + L-Glutamate <=> ADP + L-Glutamyl 5-phosphate (R00239, EC 2.7.2.11). Catalysed by glutamate 5-kinase: MSBR2_3010.
Step 2: L-Glutamyl 5-phosphate => L-Glutamate 5-semialdehyde. L-Glutamate 5-semialdehyde + Orthophosphate + NADP+ <=> L-Glutamyl 5-phosphate + NADPH + H+ (R03313, EC 1.2.1.41). Catalysed by glutamate-5-semialdehyde dehydrogenase: MSBR2_3011.
Step 3: L-Glutamate 5-semialdehyde => (S)-1-Pyrroline-5-carboxylate. L-Glutamate 5-semialdehyde <=> (S)-1-Pyrroline-5-carboxylate + H2O (R03314). Non-enzymatic.
Step 4: (S)-1-Pyrroline-5-carboxylate => L-Proline. L-Proline + NADP+ <=> (S)-1-Pyrroline-5-carboxylate + NADPH + H+ (R01251, EC 1.5.1.2). Catalysed by pyrroline-5-carboxylate reductase: MSBR2_3009.

Pentose phosphate pathway, archaea, fructose-6P => ribose-5P (module M00580, complete in this genome)
Step 1: D-Fructose 6-phosphate <=> D-arabino-Hex-3-ulose 6-phosphate. D-arabino-Hex-3-ulose 6-phosphate <=> D-Fructose 6-phosphate (R05339, EC 5.3.1.27). Catalysed by 6-phospho-3-hexuloisomerase: MSBR2_1304; 3-hexulose-6-phosphate synthase / 6-phospho-3-hexuloisomerase: MSBR2_3345.
Step 2: D-arabino-Hex-3-ulose 6-phosphate <=> D-Ribulose 5-phosphate. D-Ribulose 5-phosphate + Formaldehyde <=> D-arabino-Hex-3-ulose 6-phosphate (R05338, EC 4.1.2.43). Catalysed by bifunctional enzyme Fae/Hps: MSBR2_2313; 3-hexulose-6-phosphate synthase / 6-phospho-3-hexuloisomerase: MSBR2_3345.
Step 3: D-Ribulose 5-phosphate <=> D-Ribose 5-phosphate. D-Ribose 5-phosphate <=> D-Ribulose 5-phosphate (R01056, EC 5.3.1.6). Catalysed by ribose 5-phosphate isomerase A: MSBR2_0245.

Arginine biosynthesis, ornithine => arginine (module M00844, complete in this genome)
Step 1: Carbamoyl phosphate + L-Ornithine => L-Citrulline. Carbamoyl phosphate + L-Ornithine <=> Orthophosphate + L-Citrulline (R01398, EC 2.1.3.3). Catalysed by ornithine carbamoyltransferase: MSBR2_0087.
Step 2: L-Citrulline + L-Aspartate => N-(L-Arginino)succinate. ATP + L-Citrulline + L-Aspartate <=> AMP + Diphosphate + N-(L-Arginino)succinate (R01954, EC 6.3.4.5). Catalysed by argininosuccinate synthase: MSBR2_1186.
Step 3: N-(L-Arginino)succinate => L-Arginine + Fumarate. N-(L-Arginino)succinate <=> Fumarate + L-Arginine (R01086, EC 4.3.2.1). Catalysed by argininosuccinate lyase: MSBR2_1365.

Cysteine biosynthesis, serine => cysteine (module M00021, complete in this genome)
Step 1: L-Serine => O-Acetyl-L-serine. L-Serine + Acetyl-CoA <=> O-Acetyl-L-serine + CoA (R00586, EC 2.3.1.30). Catalysed by serine O-acetyltransferase: MSBR2_1158, MSBR2_1606, MSBR2_3005, MSBR2_3314.
Step 2: O-Acetyl-L-serine + Hydrogen sulfide => L-Cysteine. O-Acetyl-L-serine + Hydrogen sulfide <=> L-Cysteine + Acetate (R00897, EC 2.5.1.47). Catalysed by cysteine synthase: MSBR2_1157.

Lysine biosynthesis, DAP aminotransferase pathway, aspartate => lysine (module M00527, partly present)
Step 1: L-Aspartate => 4-Phospho-L-aspartate. ATP + L-Aspartate <=> ADP + 4-Phospho-L-aspartate (R00480, EC 2.7.2.4). Catalysed by aspartate kinase: MSBR2_2245.
Step 2: 4-Phospho-L-aspartate => L-Aspartate 4-semialdehyde. L-Aspartate 4-semialdehyde + Orthophosphate + NADP+ <=> 4-Phospho-L-aspartate + NADPH + H+ (R02291, EC 1.2.1.11). Catalysed by aspartate-semialdehyde dehydrogenase: MSBR2_2094.
Step 3: L-Aspartate 4-semialdehyde => (2S,4S)-4-Hydroxy-2,3,4,5-tetrahydrodipicolinate. L-Aspartate 4-semialdehyde + Pyruvate <=> (2S,4S)-4-Hydroxy-2,3,4,5-tetrahydrodipicolinate + H2O (R10147, EC 4.3.3.7). Catalysed by 4-hydroxy-tetrahydrodipicolinate synthase: MSBR2_3362.
Step 4: (2S,4S)-4-Hydroxy-2,3,4,5-tetrahydrodipicolinate => 2,3,4,5-Tetrahydrodipicolinate. 2,3,4,5-Tetrahydrodipicolinate + NAD+ + H2O <=> (2S,4S)-4-Hydroxy-2,3,4,5-tetrahydrodipicolinate + NADH + H+ (R04198, EC 1.17.1.8). Catalysed by 4-hydroxy-tetrahydrodipicolinate reductase: MSBR2_3361. Alternatively: 2,3,4,5-Tetrahydrodipicolinate + NADP+ + H2O <=> (2S,4S)-4-Hydroxy-2,3,4,5-tetrahydrodipicolinate + NADPH + H+ (R04199, EC 1.17.1.8). Catalysed by 4-hydroxy-tetrahydrodipicolinate reductase: MSBR2_3361.
Step 5: 2,3,4,5-Tetrahydrodipicolinate => LL-2,6-Diaminoheptanedioate. LL-2,6-Diaminoheptanedioate + 2-Oxoglutarate <=> 2,3,4,5-Tetrahydrodipicolinate + L-Glutamate + H2O (R07613, EC 2.6.1.83). Catalysed by LL-diaminopimelate aminotransferase: MSBR2_1119.
Step 6: LL-2,6-Diaminoheptanedioate => meso-2,6-Diaminoheptanedioate. Reaction R02735. No gene is listed for this step.
Step 7: meso-2,6-Diaminoheptanedioate => L-Lysine. meso-2,6-Diaminoheptanedioate <=> L-Lysine + CO2 (R00451, EC 4.1.1.20). Catalysed by diaminopimelate decarboxylase: MSBR2_2873.

Histidine biosynthesis, PRPP => histidine (module M00026, partly present)
Step 1: 5-Phospho-alpha-D-ribose 1-diphosphate => 1-(5-Phospho-D-ribosyl)-ATP. 1-(5-Phospho-D-ribosyl)-ATP + Diphosphate <=> ATP + 5-Phospho-alpha-D-ribose 1-diphosphate (R01071, EC 2.4.2.17). Catalysed by ATP phosphoribosyltransferase: MSBR2_2136.
Step 2: 1-(5-Phospho-D-ribosyl)-ATP => Phosphoribosyl-AMP. 1-(5-Phospho-D-ribosyl)-ATP + H2O <=> Phosphoribosyl-AMP + Diphosphate (R04035, EC 3.6.1.31). Catalysed by phosphoribosyl-ATP pyrophosphohydrolase: MSBR2_0140.
Step 3: Phosphoribosyl-AMP => 5-(5-Phospho-D-ribosylaminoformimino)-1-(5-phosphoribosyl)-imidazole-4-carboxamide. Phosphoribosyl-AMP + H2O <=> 5-(5-Phospho-D-ribosylaminoformimino)-1-(5-phosphoribosyl)-imidazole-4-carboxamide (R04037, EC 3.5.4.19). Catalysed by phosphoribosyl-AMP cyclohydrolase: MSBR2_1520.
Step 4: 5-(5-Phospho-D-ribosylaminoformimino)-1-(5-phosphoribosyl)-imidazole-4-carboxamide <=> N-(5'-Phospho-D-1'-ribulosylformimino)-5-amino-1-(5''-phospho-D-ribosyl)-4-imidazolecarboxamide (R04640, EC 5.3.1.16). Catalysed by phosphoribosylformimino-5-aminoimidazole carboxamide ribotide isomerase: MSBR2_2135, MSBR2_3308.
Step 5: N-(5'-Phospho-D-1'-ribulosylformimino)-5-amino-1-(5''-phospho-D-ribosyl)-4-imidazolecarboxamide => D-erythro-1-(Imidazol-4-yl)glycerol 3-phosphate. N-(5'-Phospho-D-1'-ribulosylformimino)-5-amino-1-(5''-phospho-D-ribosyl)-4-imidazolecarboxamide + L-Glutamine <=> D-erythro-1-(Imidazol-4-yl)glycerol 3-phosphate + 1-(5'-Phosphoribosyl)-5-amino-4-imidazolecarboxamide + L-Glutamate (R04558, EC 4.3.2.10). Catalysed by imidazole glycerol-phosphate synthase subunit HisF: MSBR2_1932; imidazole glycerol-phosphate synthase subunit HisH: MSBR2_1534.
Step 6: D-erythro-1-(Imidazol-4-yl)glycerol 3-phosphate => 3-(Imidazol-4-yl)-2-oxopropyl phosphate. D-erythro-1-(Imidazol-4-yl)glycerol 3-phosphate <=> 3-(Imidazol-4-yl)-2-oxopropyl phosphate + H2O (R03457, EC 4.2.1.19). Catalysed by imidazoleglycerol-phosphate dehydratase: MSBR2_2134.
Step 7: 3-(Imidazol-4-yl)-2-oxopropyl phosphate => L-Histidinol phosphate. L-Histidinol phosphate + 2-Oxoglutarate <=> 3-(Imidazol-4-yl)-2-oxopropyl phosphate + L-Glutamate (R03243, EC 2.6.1.9). Catalysed by histidinol-phosphate aminotransferase: MSBR2_2257.
Step 8: L-Histidinol phosphate => L-Histidinol. Reaction R03013. No gene is listed for this step.
Step 9: L-Histidinol => L-Histidinal. L-Histidinol + NAD+ <=> L-Histidinal + NADH + H+ (R03012, EC 1.1.1.23). Catalysed by histidinol dehydrogenase: MSBR2_1147.
Step 10: L-Histidinal => L-Histidine. L-Histidinal + H2O + NAD+ <=> L-Histidine + NADH + H+ (R01163, EC 1.1.1.23). Catalysed by histidinol dehydrogenase: MSBR2_1147.

Methionine biosynthesis, aspartate => homoserine => methionine (module M00017, partly present)
Step 1: L-Aspartate => 4-Phospho-L-aspartate. Reaction R00480 (MSBR2_2245), as in step 1 of module M00527.
Step 2: 4-Phospho-L-aspartate => L-Aspartate 4-semialdehyde. Reaction R02291 (MSBR2_2094), as in step 2 of module M00527.
Step 3: L-Aspartate 4-semialdehyde => L-Homoserine. L-Homoserine + NAD+ <=> L-Aspartate 4-semialdehyde + NADH + H+ (R01773, EC 1.1.1.3). Catalysed by homoserine dehydrogenase: MSBR2_1390. Alternatively: L-Homoserine + NADP+ <=> L-Aspartate 4-semialdehyde + NADPH + H+ (R01775, EC 1.1.1.3). Catalysed by homoserine dehydrogenase: MSBR2_1390.
Step 4: L-Homoserine => O-Succinyl-L-homoserine. Succinyl-CoA + L-Homoserine <=> CoA + O-Succinyl-L-homoserine (R01777, EC 2.3.1.46). Catalysed by homoserine O-acetyltransferase/O-succinyltransferase: MSBR2_1151.
Step 5: O-Succinyl-L-homoserine => L-Cystathionine. Reaction R03260. No gene is listed for this step.
Step 6: From the product of step 3: L-Homoserine => O-Phospho-L-homoserine. Reaction R01771. No gene is listed for this step.
Step 7: O-Phospho-L-homoserine => L-Cystathionine. Reaction R13363. No gene is listed for this step.
Step 8: L-Cystathionine => L-Homocysteine. Reaction R01286. No gene is listed for this step.
Step 9: L-Homocysteine => L-Methionine. 5-Methyltetrahydropteroyltri-L-glutamate + L-Homocysteine <=> Tetrahydropteroyltri-L-glutamate + L-Methionine (R04405, EC 2.1.1.14). Catalysed by 5-methyltetrahydropteroyltriglutamate--homocysteine methyltransferase: MSBR2_3431, MSBR2_3432.

Shikimate pathway, phosphoenolpyruvate + erythrose-4P => chorismate (module M00022, partly present)
Step 1: Phosphoenolpyruvate + D-Erythrose 4-phosphate => 2-Dehydro-3-deoxy-D-arabino-heptonate 7-phosphate. Reaction R01826. No gene is listed for this step.
Step 2: 2-Dehydro-3-deoxy-D-arabino-heptonate 7-phosphate => 3-Dehydroquinate. Reaction R03083. No gene is listed for this step.
Step 3: 3-Dehydroquinate => 3-Dehydroshikimate. 3-Dehydroquinate <=> 3-Dehydroshikimate + H2O (R03084, EC 4.2.1.10). Catalysed by 3-dehydroquinate dehydratase I: MSBR2_2307.
Step 4: 3-Dehydroshikimate => Shikimate. Shikimate + NADP+ <=> 3-Dehydroshikimate + NADPH + H+ (R02413, EC 1.1.1.25). Catalysed by shikimate dehydrogenase: MSBR2_2308.
Step 5: Shikimate => Shikimate 3-phosphate. ATP + Shikimate <=> ADP + Shikimate 3-phosphate (R02412, EC 2.7.1.71). Catalysed by shikimate kinase: MSBR2_0121, MSBR2_1299.
Step 6: Shikimate 3-phosphate => 5-O-(1-Carboxyvinyl)-3-phosphoshikimate. Phosphoenolpyruvate + Shikimate 3-phosphate <=> Orthophosphate + 5-O-(1-Carboxyvinyl)-3-phosphoshikimate (R03460, EC 2.5.1.19). Catalysed by 3-phosphoshikimate 1-carboxyvinyltransferase: MSBR2_2277.
Step 7: 5-O-(1-Carboxyvinyl)-3-phosphoshikimate => Chorismate. 5-O-(1-Carboxyvinyl)-3-phosphoshikimate <=> Chorismate + Orthophosphate (R01714, EC 4.2.3.5). Catalysed by chorismate synthase: MSBR2_1942.

Phenylalanine biosynthesis, chorismate => phenylpyruvate => phenylalanine (module M00024, partly present)
Step 1: Chorismate <=> Prephenate (R01715, EC 5.4.99.5). Catalysed by chorismate mutase: MSBR2_1298.
Step 2: Prephenate => Phenylpyruvate. Prephenate <=> Phenylpyruvate + H2O + CO2 (R01373, EC 4.2.1.51). Catalysed by prephenate dehydratase: MSBR2_1642.
Step 3: Phenylpyruvate => L-Phenylalanine. L-Phenylalanine + 2-Oxoglutarate <=> Phenylpyruvate + L-Glutamate (R00694, EC 2.6.1.1, 2.6.1.9). Catalysed by aspartate aminotransferase: MSBR2_1305, MSBR2_2390; histidinol-phosphate aminotransferase: MSBR2_2257.

Tyrosine biosynthesis, chorismate => HPP => tyrosine (module M00025, partly present)
Step 1: Chorismate => Prephenate. Reaction R01715 (MSBR2_1298), as in step 1 of module M00024.
Step 2: Prephenate => 3-(4-Hydroxyphenyl)pyruvate. Prephenate + NAD+ <=> 3-(4-Hydroxyphenyl)pyruvate + CO2 + NADH + H+ (R01728, EC 1.3.1.12). Catalysed by prephenate dehydrogenase: MSBR2_2309.
Step 3: 3-(4-Hydroxyphenyl)pyruvate => L-Tyrosine. L-Tyrosine + 2-Oxoglutarate <=> 3-(4-Hydroxyphenyl)pyruvate + L-Glutamate (R00734, EC 2.6.1.1, 2.6.1.9). Catalysed by aspartate aminotransferase: MSBR2_1305, MSBR2_2390; histidinol-phosphate aminotransferase: MSBR2_2257.

Further reactions
- N-Succinyl-2-L-amino-6-oxoheptanedioate => N-Succinyl-LL-2,6-diaminoheptanedioate. N-Succinyl-LL-2,6-diaminoheptanedioate + 2-Oxoglutarate <=> N-Succinyl-2-L-amino-6-oxoheptanedioate + L-Glutamate (R04475, EC 2.6.1.17). Catalysed by acetylornithine/N-succinyldiaminopimelate aminotransferase: MSBR2_0538, MSBR2_2256.
- L-Methionine => S-Adenosyl-L-methionine. Orthophosphate + Diphosphate + S-Adenosyl-L-methionine <=> ATP + L-Methionine + H2O (R00177, EC 2.5.1.6). Catalysed by S-adenosylmethionine synthetase: MSBR2_1576, MSBR2_2137.
- 2-Oxoglutarate + Acetyl-CoA => (R)-2-Hydroxybutane-1,2,4-tricarboxylate. Acetyl-CoA + H2O + 2-Oxoglutarate <=> (R)-2-Hydroxybutane-1,2,4-tricarboxylate + CoA (R00271, EC 2.3.3.14). Catalysed by methanogen homocitrate synthase: MSBR2_0170.
- (R)-2-Hydroxybutane-1,2,4-tricarboxylate => (Z)-But-1-ene-1,2,4-tricarboxylate. (R)-2-Hydroxybutane-1,2,4-tricarboxylate <=> (Z)-But-1-ene-1,2,4-tricarboxylate + H2O (R03444, EC 4.2.1.114). Catalysed by methanogen homoaconitase large subunit: MSBR2_1672; methanogen homoaconitase small subunit: MSBR2_1054, MSBR2_2666.
- (Z)-But-1-ene-1,2,4-tricarboxylate => Homoisocitrate. Homoisocitrate <=> (Z)-But-1-ene-1,2,4-tricarboxylate + H2O (R04371, EC 4.2.1.114). Catalysed by methanogen homoaconitase large subunit: MSBR2_1672; methanogen homoaconitase small subunit: MSBR2_1054, MSBR2_2666.
- (R)-2-Hydroxybutane-1,2,4-tricarboxylate <=> Homoisocitrate (R09720, EC 4.2.1.114). Catalysed by methanogen homoaconitase large subunit: MSBR2_1672; methanogen homoaconitase small subunit: MSBR2_1054, MSBR2_2666.
- Homoisocitrate => 2-Oxoadipate. Homoisocitrate + NAD+ <=> 2-Oxoadipate + CO2 + NADH + H+ (R01934, EC 1.1.1.87). Catalysed by methanogen homoisocitrate dehydrogenase: MSBR2_2662.
- O-Phospho-L-homoserine => L-Threonine. O-Phospho-L-homoserine + H2O <=> L-Threonine + Orthophosphate (R01466, EC 4.2.3.1). Catalysed by threonine synthase: MSBR2_2421.
- D-Fructose 1,6-bisphosphate <=> D-Glyceraldehyde 3-phosphate. D-Fructose 1,6-bisphosphate <=> Glycerone phosphate + D-Glyceraldehyde 3-phosphate (R01068, EC 4.1.2.13). Catalysed by fructose-bisphosphate aldolase / 6-deoxy-5-ketofructose 1-phosphate synthase: MSBR2_2738; fructose-bisphosphate aldolase / 2-amino-3,7-dideoxy-D-threo-hept-6-ulosonate synthase: MSBR2_2087, MSBR2_2305.
- L-Arogenate => L-Phenylalanine. L-Arogenate <=> L-Phenylalanine + H2O + CO2 (R00691, EC 4.2.1.51). Catalysed by prephenate dehydratase: MSBR2_1642.
- D-Ribose 5-phosphate => 5-Phospho-alpha-D-ribose 1-diphosphate. ATP + D-Ribose 5-phosphate <=> AMP + 5-Phospho-alpha-D-ribose 1-diphosphate (R01049, EC 2.7.6.1). Catalysed by ribose-phosphate pyrophosphokinase: MSBR2_1823.
- Pyruvate => Oxaloacetate. ATP + Pyruvate + HCO3- <=> ADP + Orthophosphate + Oxaloacetate (R00344, EC 6.4.1.1). Catalysed by pyruvate carboxylase subunit A: MSBR2_2829; pyruvate carboxylase subunit B: MSBR2_2830.
- 3-Methyl-2-oxobutanoic acid => alpha-Isopropylmalate. alpha-Isopropylmalate + CoA <=> Acetyl-CoA + 3-Methyl-2-oxobutanoic acid + H2O (R01213, EC 2.3.3.13). Catalysed by 2-isopropylmalate synthase: MSBR2_0061.
- alpha-Isopropylmalate => (2R,3S)-3-Isopropylmalate. (2R,3S)-3-Isopropylmalate <=> alpha-Isopropylmalate (R10170, EC 4.2.1.33). Catalysed by 3-isopropylmalate/(R)-2-methylmalate dehydratase large subunit: MSBR2_0141; 3-isopropylmalate/(R)-2-methylmalate dehydratase small subunit: MSBR2_2152.
- (2R,3S)-3-Isopropylmalate => 4-Methyl-2-oxopentanoate. (2R,3S)-3-Isopropylmalate + NAD+ <=> 4-Methyl-2-oxopentanoate + CO2 + NADH + H+ (R10052, EC 1.1.1.85). Catalysed by 3-isopropylmalate dehydrogenase: MSBR2_2153.
- L-Aspartate <=> Oxaloacetate. L-Aspartate + 2-Oxoglutarate <=> Oxaloacetate + L-Glutamate (R00355, EC 2.6.1.1). Catalysed by aspartate aminotransferase: MSBR2_1305, MSBR2_2390.
- L-Aspartate => L-Asparagine. ATP + L-Aspartate + L-Glutamine + H2O <=> AMP + Diphosphate + L-Asparagine + L-Glutamate (R00578, EC 6.3.5.4). Catalysed by asparagine synthase (glutamine-hydrolysing): MSBR2_0009, MSBR2_1045.
- L-Glutamate => L-Glutamine. ATP + L-Glutamate + Ammonia <=> ADP + Orthophosphate + L-Glutamine (R00253, EC 6.3.1.2). Catalysed by glutamine synthetase: MSBR2_0153, MSBR2_3191.
- L-Glutamine => L-Glutamate. 2 L-Glutamate + NADP+ <=> L-Glutamine + 2-Oxoglutarate + NADPH + H+ (R00114, EC 1.4.1.13). Catalysed by glutamate synthase (NADPH) small chain: MSBR2_2687.
- Glycine <=> L-Serine. 5,10-Methylenetetrahydrofolate + Glycine + H2O <=> Tetrahydrofolate + L-Serine (R00945, EC 2.1.2.1). Catalysed by glycine hydroxymethyltransferase: MSBR2_1404.
- D-Fructose 6-phosphate <=> D-Fructose 1,6-bisphosphate. ADP + D-Fructose 6-phosphate <=> AMP + D-Fructose 1,6-bisphosphate (R05805, EC 2.7.1.146). Catalysed by ADP-dependent phosphofructokinase/glucokinase: MSBR2_2474, MSBR2_2475.
- (S)-1-Pyrroline-5-carboxylate => L-Proline. L-Proline + NAD+ <=> (S)-1-Pyrroline-5-carboxylate + NADH + H+ (R01248, EC 1.5.1.2). Catalysed by pyrroline-5-carboxylate reductase: MSBR2_3009.
- O-Phospho-L-serine => L-Cysteine. O-Phospho-L-serine + Hydrogen sulfide <=> L-Cysteine + Orthophosphate (R07274, EC 2.5.1.47). Catalysed by cysteine synthase: MSBR2_1157.
- L-Histidinol => L-Histidine. L-Histidinol + 2 NAD+ + H2O <=> L-Histidine + 2 NADH + 2 H+ (R01158, EC 1.1.1.23). Catalysed by histidinol dehydrogenase: MSBR2_1147.
- L-Leucine <=> 4-Methyl-2-oxopentanoate. L-Leucine + 2-Oxoglutarate <=> 4-Methyl-2-oxopentanoate + L-Glutamate (R01090, EC 2.6.1.42). Catalysed by branched-chain amino acid aminotransferase: MSBR2_3100.

Modules complete in this genome
- Valine/isoleucine biosynthesis, pyruvate => valine / 2-oxobutanoate => isoleucine (M00019)
- Serine biosynthesis, glycerate-3P => serine (M00020)
- Cysteine biosynthesis, serine => cysteine (M00021)
- Tryptophan biosynthesis, chorismate => tryptophan (M00023)
- Ornithine biosynthesis, glutamate => ornithine (M00028)
- Citrate cycle, first carbon oxidation, oxaloacetate => 2-oxoglutarate (M00010)
- Glycolysis, core module involving three-carbon compounds (M00002)
- PRPP biosynthesis, ribose-5P => PRPP (M00005)
- Proline biosynthesis, glutamate => proline (M00015)
- Isoleucine biosynthesis, pyruvate => 2-oxobutanoate (M00535)
- 2-Oxocarboxylic acid chain extension, 2-oxoglutarate => 2-oxoadipate => 2-oxopimelate => 2-oxosuberate (M00608)
- Pentose phosphate pathway, archaea, fructose-6P => ribose-5P (M00580)
- Leucine biosynthesis, 2-oxoisovalerate => 2-oxoisocaproate (M00432)
- Arginine biosynthesis, ornithine => arginine (M00844)
